AGORA2 Acinetobacter baumannii OIFC0162: CoA synthesis
Organism: Acinetobacter baumannii OIFC0162
11 reactions and 8 genes.

- apoprotein + CoA -> acyl carrier protein + H+ + adenosine 3,5-bismonophosphate(4-) in the cytosol. acyl-carrier protein synthase (EC 2.7.8.7), no gene assigned. MetaNetX MNXR81542.
- 3-methyl-2-oxobutanoate + H2O + 5,10-Methylenetetrahydrofolate -> 2-Dehydropantoate + 5,6,7,8-Tetrahydrofolate in the cytosol. 3-methyl-2-oxobutanoate hydroxymethyltransferase (EC 2.1.2.11), encoded by 903907.3.2525.peg. MetaNetX MNXR3626.
- 2-Dehydropantoate + H+ + NADPH <-> NADP+ + (R)-Pantoate in the cytosol. 2 dehydropantoate 2 reductase (EC 1.1.1.169), encoded by ACIN5162_RS13285. MetaNetX MNXR1788.
- beta-alanine + ATP + (R)-Pantoate -> AMP + H+ + (R)-Pantothenate + Diphosphate in the cytosol. pantothenate synthase (EC 6.3.2.1), encoded by 903907.3.2524.peg. MetaNetX MNXR4088.
- ATP + (R)-Pantothenate -> D-4-Phosphopantothenate + ADP + H+ in the cytosol. Pantothenate Kinase (EC 2.7.1.33), encoded by 903907.3.1334_9.peg. Rhea 16376; KEGG R03018; MetaNetX MNXR103050.
- D-4-Phosphopantothenate + ATP + L-cysteine -> N-((R)-4-Phosphopantothenoyl)-L-cysteine + AMP + H+ + Diphosphate in the cytosol. Phosphopantothenate-Cysteine Ligase (EC 6.3.2.-, 6.3.2.5), encoded by ACIN5162_RS13605. Rhea 25159; KEGG R04230; MetaNetX MNXR103120.
- N-((R)-4-Phosphopantothenoyl)-L-cysteine + H+ -> CO2 + Pantetheine 4-phosphate in the cytosol. Phosphopantothenoylcysteine Decarboxylase (EC 4.1.1.36), encoded by 903907.3.1765.peg. Rhea 16796; KEGG R03269; MetaNetX MNXR103098.
- ATP + H+ + Pantetheine 4-phosphate -> Dephospho-CoA + Diphosphate in the cytosol. Phosphopantetheine Adenylyltransferase (Ec 2.7.7.3), encoded by 903907.3.1288_15.peg. MetaNetX MNXR4514.
- ATP + Dephospho-CoA -> ADP + CoA + H+ in the cytosol. Dephospho Coenzyme A Kinase (EC 2.7.1.24), encoded by 903907.3.1492_12.peg. Rhea 18248; KEGG R00130; MetaNetX MNXR97762.
- ATP + pantetheine <-> ADP + H+ + Pantetheine 4-phosphate in the cytosol. ATP:Pantothenate 4-Phosphotransferase (EC 2.7.1.33), encoded by 903907.3.1334_9.peg. MetaNetX MNXR5843.
- D-4-Phosphopantothenate + CTP + L-cysteine -> N-((R)-4-Phosphopantothenoyl)-L-cysteine + CMP + H+ + Diphosphate in the cytosol. (R)-4-Phosphopantothenate:L-Cysteine Ligase Ec:6.3.2.5, encoded by 903907.3.1765.peg. MetaNetX MNXR4400.